One subsystem of Path2Models BMID000000140304, a genome-scale metabolic model of Granulibacter bethesdensis (strain ATCC BAA-1260 / CGDNIH1): 22 reactions and 29 genes.
The model assigns no subsystems; reactions are grouped by the KEGG pathway of their KEGG reaction, so a group may be only a fragment of its pathway. Arrows are two-way because the pipeline did not curate directions.

reaction | equation | compartment | EC | gene rule | PMID
pyruvate:pyruvate acetaldehydetransferase (decarboxylating) | H(+) + 2 pyruvate ⇌ CO(2) + 2-acetyllactate | intracellular | 2.2.1.6, 4.1.3.18 | GbCGDNIH1_1480 or GbCGDNIH1_1481 or MetaCyc_GHON_1517_MONOMER or MetaCyc_GHON_1518_MONOMER | -
2,3-Dihydroxy-3-methylbutanoate:NADP+ oxidoreductase (isomerizing) | H(+) + 2-acetyllactate + NADPH ⇌ NADP(+) + 2,3-dihydroxy-3-methylbutanoate | intracellular | 1.1.1.86 | GbCGDNIH1_1478 or MetaCyc_GHON_1515_MONOMER | -
2,3-Dihydroxy-3-methylbutanoate hydro-lyase | 2,3-dihydroxy-3-methylbutanoate ⇌ H2O + 3-methyl-2-oxobutanoate | intracellular | 4.2.1.9 | GbCGDNIH1_1938 or MetaCyc_GHON_1985_MONOMER | -
L-Valine:2-oxoglutarate aminotransferase | 3-methyl-2-oxobutanoate + L-glutamate ⇌ L-valine zwitterion + 2-oxoglutarate | intracellular | 2.6.1.42, 2.6.1.6 | GbCGDNIH1_0739 or MetaCyc_GHON_760_MONOMER | -
5,10-Methylenetetrahydrofolate:3-methyl-2-oxobutanoate hydroxymethyltransferase | (6R)-5,10-methylenetetrahydrofolate + H2O + 3-methyl-2-oxobutanoate ⇌ (6S)-5,6,7,8-tetrahydrofolate + 2-dehydropantoate | intracellular | 2.1.2.11 | GbCGDNIH1_1251 or MetaCyc_GHON_1288_MONOMER | -
(R)-Pantoate:NADP+ 2-oxidoreductase | H(+) + NADPH + 2-dehydropantoate ⇌ NADP(+) + (R)-pantoate | intracellular | 1.1.1.169 | GbCGDNIH1_0789 or MetaCyc_GHON_810_MONOMER | -
5,6-Dihydrouracil:NADP+ oxidoreductase | H(+) + uracil + NADPH ⇌ NADP(+) + 5,6-dihydrouracil | intracellular | 1.3.1.1, 1.3.1.2 | - | -
5,6-Dihydrouracil amidohydrolase | H2O + 5,6-dihydrouracil ⇌ H(+) + N-carbamoyl-beta-alaninate | intracellular | 3.5.2.2 | MetaCyc_GHON_789_MONOMER | -
N-Carbamoyl-beta-alanine amidohydrolase | 2 H(+) + H2O + N-carbamoyl-beta-alaninate ⇌ CO(2) + beta-alanine zwitterion + NH4(+) | intracellular | 3.5.1.6 | - | -
(R)-Pantoate:beta-alanine ligase (AMP-forming) | H(+) + diphosphate(3-) + AMP + (R)-pantothenate ⇌ beta-alanine zwitterion + ATP + (R)-pantoate | intracellular | 6.3.2.1 | GbCGDNIH1_0758 or MetaCyc_GHON_779_MONOMER | -
Pantothenate amidohydrolase | H2O + (R)-pantothenate ⇌ beta-alanine zwitterion + (R)-pantoate | intracellular | 3.5.1.22 | GbCGDNIH1_0758 | -
N-[(R)-4'-Phosphopantothenoyl]-L-cysteine carboxy-lyase | H(+) + N-[(R)-4-phosphonatopantothenoyl]-L-cysteinate ⇌ CO(2) + D-pantetheine 4'-phosphate | intracellular | 4.1.1.36 | GbCGDNIH1_0157 or MetaCyc_GHON_159_MONOMER | -
ATP:pantothenate 4'-phosphotransferase | H(+) + D-pantetheine 4'-phosphate + ADP ⇌ pantetheine + ATP | intracellular | 2.7.1.33, 2.7.1.34 | GbCGDNIH1_1287 | -
ATP:pantetheine-4'-phosphate adenylyltransferase | H(+) + ATP + D-pantetheine 4'-phosphate ⇌ diphosphate(3-) + 3'-dephospho-CoA(2-) | intracellular | 2.7.7.3 | GbCGDNIH1_1218 or MetaCyc_GHON_1253_MONOMER | -
ATP:dephospho-CoA 3'-phosphotransferase | H(+) + CoA + ADP ⇌ ATP + 3'-dephospho-CoA(2-) | intracellular | 2.7.1.24 | GbCGDNIH1_2143 or MetaCyc_GHON_2193_MONOMER | -
Dephospho-CoA nucleotidohydrolase | H2O + 3'-dephospho-CoA(2-) ⇌ 2 H(+) + AMP + D-pantetheine 4'-phosphate | intracellular | 3.6.1.9 | GbCGDNIH1_1218 | -
[Acyl-carrier-protein] 4'-pantetheine-phosphohydrolase | H2O + holo-[acyl-carrier protein] ⇌ apo-[acyl-carrier protein] + D-pantetheine 4'-phosphate | intracellular | 3.1.4.14 | - | -
CoA:apo-[acyl-carrier-protein] pantetheinephosphotransferase | CoA + apo-[acyl-carrier protein] ⇌ adenosine 3',5'-bisphosphate + holo-[acyl-carrier protein] | intracellular | 2.7.8.-, 2.7.8.7 | GbCGDNIH1_0990 or GbCGDNIH1_0066 or MetaCyc_GHON_67_MONOMER or MetaCyc_GHON_1017_MONOMER | -
(R)-4'-Phosphopantothenate:L-cysteine ligase | H(+) + diphosphate(3-) + AMP + N-[(R)-4-phosphonatopantothenoyl]-L-cysteinate ⇌ ATP + (R)-4'-phosphopantothenate + L-cysteine zwitterion | intracellular | 6.3.2.5 | GbCGDNIH1_0157 | -
(R)-4'-Phosphopantothenate:L-cysteine ligase | (R)-4'-phosphopantothenate + L-cysteine zwitterion + CTP(3-) ⇌ H(+) + diphosphate(3-) + CMP + N-[(R)-4-phosphonatopantothenoyl]-L-cysteinate | intracellular | 6.3.2.5 | GbCGDNIH1_0157 or MetaCyc_GHON_159_MONOMER | -
ATP:pantothenate 4'-phosphotransferase | H(+) + N-[(R)-4-phosphonatopantothenoyl]-L-cysteinate + ADP ⇌ ATP + N-[(R)-pantothenoyl]-L-cysteinate | intracellular | 2.7.1.33 | GbCGDNIH1_1287 | -
ATP:pantothenate 4'-phosphotransferase | H(+) + (R)-4'-phosphopantothenate + ADP ⇌ ATP + (R)-pantothenate | intracellular | 2.7.1.33 | GbCGDNIH1_1287 or MetaCyc_GHON_1324_MONOMER | -

Genes: GbCGDNIH1_0739, MetaCyc_GHON_760_MONOMER, GbCGDNIH1_1938, MetaCyc_GHON_1985_MONOMER, GbCGDNIH1_1480, GbCGDNIH1_1481, MetaCyc_GHON_1517_MONOMER, MetaCyc_GHON_1518_MONOMER, GbCGDNIH1_0758, MetaCyc_GHON_779_MONOMER, GbCGDNIH1_2143, MetaCyc_GHON_2193_MONOMER, GbCGDNIH1_0990, GbCGDNIH1_0066, MetaCyc_GHON_67_MONOMER, MetaCyc_GHON_1017_MONOMER, GbCGDNIH1_1287, GbCGDNIH1_0157, MetaCyc_GHON_159_MONOMER, MetaCyc_GHON_1324_MONOMER, GbCGDNIH1_0789, MetaCyc_GHON_810_MONOMER, GbCGDNIH1_1251, MetaCyc_GHON_1288_MONOMER, GbCGDNIH1_1478, MetaCyc_GHON_1515_MONOMER, GbCGDNIH1_1218, MetaCyc_GHON_1253_MONOMER, MetaCyc_GHON_789_MONOMER

Subsystem: Pantothenate and CoA biosynthesis